Transport in Methanosarcina acetivorans C2A
Subsystem of iST807 (jplfaria/play), a genome-scale metabolic model of Methanosarcina acetivorans C2A. It holds 64 reactions and 85 genes.
The model file names no subsystems; reactions are grouped by the subsystem or pathway that their identifiers have in BiGG, VMH, KEGG or MetaCyc, so a group may be only a fragment of its pathway.

reaction | equation | compartment | EC | gene rule | PMID
4-Aminobenzoate transport via symport | h [extracellular] + 4abz [extracellular] ⇌ h [cytoplasm] + 4abz [cytoplasm] | several | - | - | -
ACTNt2r | actn-R [extracellular] + h [extracellular] ⇌ h [cytoplasm] + actn-R [cytoplasm] | several | - | - | -
ACt3r | ac [extracellular] + hco3 [cytoplasm] ⇌ hco3 [extracellular] + ac [cytoplasm] | several | - | MA_RS20910 | -
ALACt2r | h [extracellular] + alac-S [extracellular] ⇌ h [cytoplasm] + alac-S [cytoplasm] | several | - | - | -
H+-exporting ATPase | atp [cytoplasm] + h [cytoplasm] + h2o [cytoplasm] → pi [cytoplasm] + adp [cytoplasm] + 2 h [extracellular] | several | 3.6.3.6 | MA_RS08700 or MA_RS14860 | -
BMt | biomass_met [cytoplasm] → biomass_met [extracellular] | several | - | - | -
CBIabc | cbi [extracellular] + h2o [cytoplasm] + atp [cytoplasm] → pi [cytoplasm] + adp [cytoplasm] + cbi [cytoplasm] + h [cytoplasm] | several | 3.6.3.33 | MA_RS24025 and MA_RS24030 and MA_RS24035 | -
CBL1HBIabc | cbl1hbi [extracellular] + atp [cytoplasm] + h2o [cytoplasm] → pi [cytoplasm] + cbl1hbi [cytoplasm] + adp [cytoplasm] + h [cytoplasm] | several | - | MA_RS24025 and MA_RS24030 and MA_RS24035 | -
Cadmium transport out via ABC system | atp [cytoplasm] + cd2 [cytoplasm] + h2o [cytoplasm] → pi [cytoplasm] + adp [cytoplasm] + h [cytoplasm] + cd2 [extracellular] | several | 3.6.3.3, 3.6.3.46 | MA_RS02885 or MA_RS17565 or MA_RS18930 | -
Cadminum transport out via antiport | k [extracellular] + cd2 [cytoplasm] + h [extracellular] ⇌ cd2 [extracellular] + k [cytoplasm] + h [cytoplasm] | several | - | MA_RS05825 | -
Zinc transport out via antiport | h [extracellular] + k [extracellular] + zn2 [cytoplasm] ⇌ k [cytoplasm] + zn2 [extracellular] + h [cytoplasm] | several | - | MA_RS05825 | -
Zinc transport via ABC system | h2o [cytoplasm] + zn2 [extracellular] + atp [cytoplasm] → pi [cytoplasm] + adp [cytoplasm] + zn2 [cytoplasm] + h [cytoplasm] | several | 3.6.3.5 | MA_RS00115 and MA_RS00120 and MA_RS00125 | -
Znabc2 | h2o [cytoplasm] + zn2 [cytoplasm] + atp [cytoplasm] → pi [cytoplasm] + adp [cytoplasm] + zn2 [extracellular] + h [cytoplasm] | several | - | MA_RS02885 or MA_RS17565 or MA_RS18930 | -
Methanethiol diffusion | ch4s [extracellular] ⇌ ch4s [cytoplasm] | several | - | - | -
CH4t | ch4 [cytoplasm] ⇌ ch4 [extracellular] | several | - | - | -
Cobalt (Co+2) transport via diffusion (extracellular to cytoplasm) | cobalt2 [cytoplasm] ⇌ cobalt2 [extracellular] | several | - | corA | -
Major Facilitator(MFS) TCDB:2.A.1.14.6 | cl [extracellular] ⇌ cl [cytoplasm] | several | - | MA_RS18820 | -
DMAt | h [extracellular] + dma [extracellular] ⇌ h [cytoplasm] + dma [cytoplasm] | several | - | MA_RS00750 | -
DMSt | dms [extracellular] ⇌ dms [cytoplasm] | several | - | - | -
Ethanolamine transport inout via proton symport | h [extracellular] + etha [extracellular] ⇌ h [cytoplasm] + etha [cytoplasm] | several | - | MA_RS00750 | -
Iron (II) transport via ABC system | h2o [cytoplasm] + fe2 [extracellular] + atp [cytoplasm] → pi [cytoplasm] + adp [cytoplasm] + fe2 [cytoplasm] + h [cytoplasm] | several | - | feoB and (MA_RS18180 or MA_RS18185) | -
Iron (III) transport via ABC system | fe3 [extracellular] + h2o [cytoplasm] + atp [cytoplasm] → pi [cytoplasm] + adp [cytoplasm] + h [cytoplasm] + fe3 [cytoplasm] | several | 3.6.3.30 | (MA_RS06395 or MA_RS06400 or MA_RS06405 or MA_RS17525) and (MA_RS06410 or MA_RS17530) and (MA_RS06415 or MA_RS17535) | -
Iron  III  dicitrate transport via ABC system | fe3 [extracellular] + 2 cit [extracellular] + atp [cytoplasm] + h2o [cytoplasm] → 2 cit [cytoplasm] + pi [cytoplasm] + adp [cytoplasm] + h [cytoplasm] + fe3 [cytoplasm] | several | - | (MA_RS04940 and MA_RS04945 and MA_RS04950) or (MA_RS11155 and MA_RS11160 and MA_RS11165) | -
Folate transport via proton simport | h [extracellular] + fol [extracellular] ⇌ h [cytoplasm] + fol [cytoplasm] | several | - | - | -
D-gluconate transport via proton symport, reversible | h [extracellular] + glcn [extracellular] ⇌ h [cytoplasm] + glcn [cytoplasm] | several | - | MA_RS00105 | -
L glutamate transport via proton symport  reversible | glu-L [extracellular] + h [extracellular] → h [cytoplasm] + glu-L [cytoplasm] | several | - | MA_RS15520 | -
Glycine betaine transport via ABC system | glyb [extracellular] + atp [cytoplasm] + h2o [cytoplasm] → pi [cytoplasm] + adp [cytoplasm] + glyb [cytoplasm] + h [cytoplasm] | several | - | MA_RS11140 and MA_RS11145 and MA_RS11150 | -
Hydrogen transport | h2 [cytoplasm] ⇌ h2 [extracellular] | several | - | - | -
Ydroxyphenylacetate transport in via proton symporter | h [extracellular] + 4hphac [extracellular] ⇌ h [cytoplasm] + 4hphac [cytoplasm] | several | - | - | -
L isoleucine reversible transport via proton symport | h [extracellular] + ile-L [extracellular] ⇌ h [cytoplasm] + ile-L [cytoplasm] | several | - | MA_RS17940 and MA_RS17945 | -
IND3ACt2r | h [cytoplasm] + ind3ac [cytoplasm] ⇌ h [extracellular] + ind3ac [extracellular] | several | - | - | -
L leucine reversible transport via proton symport | h [extracellular] + leu-L [extracellular] ⇌ h [cytoplasm] + leu-L [cytoplasm] | several | - | MA_RS17940 and MA_RS17945 | -
L lysine transport out via proton antiport reversible | h [extracellular] + lys-L [cytoplasm] ⇌ h [cytoplasm] + lys-L [extracellular] | several | - | MA_RS10945 | -
MMAt | h [extracellular] + mma [extracellular] ⇌ h [cytoplasm] + mma [cytoplasm] | several | - | MA_RS00750 | -
Manganese transport via ABC system | mn2 [extracellular] + atp [cytoplasm] + h2o [cytoplasm] → pi [cytoplasm] + mn2 [cytoplasm] + adp [cytoplasm] + h [cytoplasm] | several | 3.6.3.35 | MA_RS00115 and MA_RS00120 and MA_RS00125 | -
Molybdate transport via ABC system | h2o [cytoplasm] + mobd [extracellular] + atp [cytoplasm] → pi [cytoplasm] + adp [cytoplasm] + mobd [cytoplasm] + h [cytoplasm] | several | 3.6.3.29 | (wtpA and MA_RS01495 and MA_RS01500) or (MA_RS01715 and MA_RS01720 and modA) or (MA_RS06420 and modB and modA) or (modA and modB and MA_RS11835) | -
N2tr | n2 [extracellular] ⇌ n2 [cytoplasm] | several | - | - | -
PACt2r | pac [extracellular] + h [extracellular] ⇌ h [cytoplasm] + pac [cytoplasm] | several | - | - | -
Phosphate transport via ABC system | pi [extracellular] + atp [cytoplasm] + h2o [cytoplasm] → 2 pi [cytoplasm] + adp [cytoplasm] + h [cytoplasm] | several | 3.6.3.27 | (MA_RS04620 and pstC and pstA and pstB) or (MA_RS16185 and pstC and pstA) | -
Pyrophosphate energized proton pump | ppi [cytoplasm] + h2o [cytoplasm] → h [extracellular] + 2 pi [cytoplasm] | several | 3.6.1.1 | MA_RS20235 | -
L-proline transport via ABC system | atp [cytoplasm] + pro-L [extracellular] + h2o [cytoplasm] → pi [cytoplasm] + adp [cytoplasm] + pro-L [cytoplasm] + h [cytoplasm] | several | - | MA_RS11140 and MA_RS11145 and MA_RS11150 | -
Riboflavin transport in via proton symport | h [extracellular] + ribflv [extracellular] ⇌ ribflv [cytoplasm] + h [cytoplasm] | several | - | - | -
Sulfate transport in via proton symport | so4 [extracellular] + h [extracellular] ⇌ h [cytoplasm] + so4 [cytoplasm] | several | - | MA_RS10410 | -
Sulfate transport via ABC system | so4 [extracellular] + h2o [cytoplasm] + atp [cytoplasm] → so4 [cytoplasm] + pi [cytoplasm] + adp [cytoplasm] + h [cytoplasm] | several | 3.6.3.25 | (wtpA and MA_RS01495 and MA_RS01500) or (MA_RS01715 and MA_RS01720 and modA) or (MA_RS06420 and modB and modA) or (modA and modB and MA_RS11835) | -
Thiamine transport via ABC system | thm [extracellular] + h2o [cytoplasm] + atp [cytoplasm] → thm [cytoplasm] + pi [cytoplasm] + adp [cytoplasm] + h [cytoplasm] | several | - | - | -
TMAt2 | h [extracellular] + tma [extracellular] ⇌ h [cytoplasm] + tma [cytoplasm] | several | - | MA_RS02780 | -
L tryptophan reversible transport via proton symport | h [cytoplasm] + trp-L [cytoplasm] ⇌ h [extracellular] + trp-L [extracellular] | several | - | MA_RS07355 | -
UNK CBL1DEGt | unknown_cbl1deg [extracellular] ⇌ unknown_cbl1deg [cytoplasm] | several | - | - | -
UNK RBFDEGt | unknown_rbfdeg [extracellular] ⇌ unknown_rbfdeg [cytoplasm] | several | - | - | -
L valine reversible transport via proton symport | h [extracellular] + val-L [extracellular] ⇌ h [cytoplasm] + val-L [cytoplasm] | several | - | MA_RS17940 and MA_RS17945 | -
WO4abc | wo4 [extracellular] + atp [cytoplasm] + h2o [cytoplasm] → pi [cytoplasm] + adp [cytoplasm] + h [cytoplasm] + wo4 [cytoplasm] | several | - | wtpA and MA_RS01495 and MA_RS01500 | -
mpa transport | mercaptopropionate [cytoplasm] ⇌ mercaptopropionate [extracellular] | several | - | - | -
mmpa transport | methylmercaptopropionate [extracellular] ⇌ methylmercaptopropionate [cytoplasm] | several | - | - | -
Copper transport via ABC system | cu2 [extracellular] + atp [cytoplasm] + h2o [cytoplasm] → pi [cytoplasm] + adp [cytoplasm] + h [cytoplasm] + cu2 [cytoplasm] | several | 3.6.3.4 | MA_RS06960 | -
Copper export via ATPase | atp [cytoplasm] + cu2 [cytoplasm] + h2o [cytoplasm] → cu2 [extracellular] + pi [cytoplasm] + adp [cytoplasm] + h [cytoplasm] | several | 3.6.3, 3.6.3.4 | MA_RS00900 or MA_RS06960 | -
Na+/glutamate symport | glu-L [extracellular] + na1 [extracellular] → na1 [cytoplasm] + glu-L [cytoplasm] | several | - | MA_RS15520 | -
Na+/K+ Exchanging ATPase | h2o [cytoplasm] + k [extracellular] + na1 [cytoplasm] + atp [cytoplasm] → pi [cytoplasm] + h [cytoplasm] + adp [cytoplasm] + k [cytoplasm] + na1 [extracellular] | several | 3.6.3.9 | MA_RS22895 | -
Naabc | h2o [cytoplasm] + na1 [cytoplasm] + atp [cytoplasm] → pi [cytoplasm] + adp [cytoplasm] + h [cytoplasm] + na1 [extracellular] | several | - | MA_RS12635 and MA_RS12640 and MA_RS12645 and MA_RS12650 and MA_RS12655 and MA_RS12660 and MA_RS12665 and MA_RS12670 and atpD | -
PPA_3 | h2o [cytoplasm] + ppi [cytoplasm] + na1 [cytoplasm] → 2 pi [cytoplasm] + h [cytoplasm] + na1 [extracellular] | several | - | MA_RS20230 | -
RNF | mphen [cytoplasm] + 2 fdred [cytoplasm] + 3 na1 [cytoplasm] + 2 h [cytoplasm] → mphenh2 [cytoplasm] + 2 fdox [cytoplasm] + 3 na1 [extracellular] | several | - | mmcA and rnfC and rnfD and rnfG and rnfE and rnfA and MA_RS03490 and MA_RS03495 | -
Magnesium transport via ABC system | mg2 [extracellular] + h2o [cytoplasm] + atp [cytoplasm] → pi [cytoplasm] + mg2 [cytoplasm] + adp [cytoplasm] + h [cytoplasm] | several | 3.6.3.2 | corA | -
Magnesium transport in/out via permease (no H+) | mg2 [cytoplasm] ⇌ mg2 [extracellular] | several | - | corA | -
Nickel transport via ABC system | ni2 [extracellular] + h2o [cytoplasm] + atp [cytoplasm] → pi [cytoplasm] + ni2 [cytoplasm] + adp [cytoplasm] + h [cytoplasm] | several | 3.6.3.24 | MA_RS18045 and (MA_RS18050 or nikD) and (nikC or nikB) | -
Nickel transport in/out via permease(noH+) | ni2 [cytoplasm] ⇌ ni2 [extracellular] | several | - | corA | -

Genes: MA_RS20910, MA_RS08700, MA_RS14860, MA_RS24025, MA_RS24030, MA_RS24035, MA_RS02885, MA_RS17565, MA_RS18930, MA_RS05825, corA, MA_RS18820, MA_RS06960, MA_RS00900, MA_RS00750, feoB, MA_RS18180, MA_RS18185, MA_RS06395, MA_RS06400, MA_RS06405, MA_RS17525, MA_RS06410, MA_RS17530, MA_RS06415, MA_RS17535, MA_RS04940, MA_RS04945, MA_RS04950, MA_RS11155, MA_RS11160, MA_RS11165, MA_RS00105, MA_RS15520, MA_RS11140, MA_RS11145, MA_RS11150, MA_RS17940, MA_RS17945, MA_RS10945, MA_RS00115, MA_RS00120, MA_RS00125, wtpA, MA_RS01495, MA_RS01500, MA_RS01715, MA_RS01720, modA, MA_RS06420, modB, MA_RS11835, MA_RS18045, MA_RS18050, nikD, nikC, nikB, MA_RS22895, MA_RS12635, MA_RS12640, MA_RS12645, MA_RS12650, MA_RS12655, MA_RS12660, MA_RS12665, MA_RS12670, atpD, MA_RS04620, pstC, pstA, pstB, MA_RS16185, MA_RS20235, MA_RS20230, mmcA, rnfC, rnfD, rnfG, rnfE, rnfA, MA_RS03490, MA_RS03495, MA_RS10410, MA_RS02780, MA_RS07355